Methionine and cysteine metabolism in Bacteroides sp. 1_1_30
Subsystem of AGORA 1.03 Bacteroides sp. 1_1_30, a genome-scale metabolic model of Bacteroides sp. 1_1_30. It holds 15 reactions and 13 genes.

1. Adenosylhomocysteinase
   S-Adenosyl-L-homocysteine + Water ⇌ Adenosine + L-homocysteine  (cytosol)
   Genes: 457387.3.peg.2441

2. O-Acetyl-L-homoserine acetate-lyase
   O-Acetyl-L-homoserine + Reduced thioredoxin + thiosulfate(2-) ⇌ acetate + proton + L-homocysteine + Sulfite + Oxidized thioredoxin  (cytosol)
   Genes: 457387.3.peg.1341 or 457387.3.peg.822

3. cysteine synthase (Thiosulfate)
   O-Acetyl-L-serine + Reduced thioredoxin + thiosulfate(2-) ⇌ acetate + L-cysteine + proton + Sulfite + Oxidized thioredoxin  (cytosol)
   Genes: 457387.3.peg.1365 or 457387.3.peg.4196

4. Cystathionine Beta-Synthase, EC 4.2.1.22
   L-homocysteine + L-serine → L-cystathionine + Water  (cytosol)

5. Cystathionine G-Lyase, EC 4.4.1.1
   L-cystathionine + Water → 2-Oxobutanoate + L-cysteine + Ammonium  (cytosol)

6. Methionine Synthase, EC 2.1.1.13
   5-Methyltetrahydrofolate + L-homocysteine → proton + L-methionine + 5,6,7,8-Tetrahydrofolate  (cytosol)
   Genes: 457387.3.peg.2912 or 457387.3.peg.2967

7. Methionine Adenosyltransferase, EC 2.5.1.6
   ATP + Water + L-methionine → S-Adenosyl-L-methionine + hydrogenphosphate + Diphosphate  (cytosol)
   Genes: 457387.3.peg.1586

8. S-adenosylhomocysteine nucleosidase reversible, EC 3.2.2.9
   S-Adenosyl-L-homocysteine + Water ⇌ Adenine + S-Ribosyl-L-homocysteine  (cytosol)
   Genes: 457387.3.peg.3767

9. ribosylhomocysteinase
   Water + S-Ribosyl-L-homocysteine → L-homocysteine + D-ribose  (cytosol)

10. O-acetylhomoserine (thiol)-lyase, EC 2.5.1.49
   O-Acetyl-L-homoserine + Hydrogen sulfide → acetate + proton + L-homocysteine  (cytosol)
   Genes: 457387.3.peg.1341 or 457387.3.peg.822

11. homoserine O-succinyltransferase, EC 2.3.1.46
   L-homoserine + Succinyl-CoA → Coenzyme A + O-Succinyl-L-homoserine  (cytosol)
   Genes: 457387.3.peg.804

12. O-succinylhomoserine lyase (H2S), irreversible, EC 2.5.1.-, 2.5.1.48
   Hydrogen sulfide + O-Succinyl-L-homoserine → proton + L-homocysteine + Succinate  (cytosol)
   Genes: 457387.3.peg.1341 or 457387.3.peg.822

13. Serine acetyltransferase (EC 2.3.1.30)
   Acetyl-CoA + L-serine → O-Acetyl-L-serine + Coenzyme A  (cytosol)
   Genes: 457387.3.peg.1615 or 457387.3.peg.1794

14. cysteine synthase, EC 2.5.1.47, 2.5.1.65
   O-Acetyl-L-serine + Hydrogen sulfide → acetate + L-cysteine + proton  (cytosol)
   Genes: 457387.3.peg.1365 or 457387.3.peg.4196

15. L-Serine Ammonia-Lyase Ec:4.3.1.17
   L-serine → Ammonium + pyruvate  (cytosol)
   Genes: 457387.3.peg.2785